Path2Models BMID000000142084: Streptomycin biosynthesis
Organism: Burkholderia sp. KJ006
7 reactions and 11 genes.
The model assigns no subsystems; reactions are grouped by the KEGG pathway of their KEGG reaction, so a group may be only a fragment of its pathway. Arrows are two-way because the pipeline did not curate directions.

1. ATP:D-glucose 6-phosphotransferase (MNXR2720_i), EC 2.7.1.1, 2.7.1.2
   H(+) + beta-D-glucose 6-phosphate(2-) + ADP ⇌ ATP + D-glucopyranose  (intracellular)
   Genes: MYA_0852
   KEGG R00299

2. 1D-myo-Inositol 3-phosphate phosphohydrolase (MNXR3546_i), EC 3.1.3.25
   H2O + 1D-myo-inositol 3-phosphate(2-) ⇌ myo-inositol + phosphate  (intracellular)
   Genes: MYA_1869
   KEGG R01187

3. myo-Inositol:NAD+ 2-oxidoreductase (MNXR3109_i), EC 1.1.1.18
   H(+) + NADH(2-) + 2,4,6/3,5-pentahydroxycyclohexanone ⇌ myo-inositol + NAD(+)  (intracellular)
   Genes: MYA_1261
   KEGG R01183

4. dTDP-6-deoxy-L-talose:NADP+ 4-oxidoreductase (MNXR19172_i), EC 1.1.1.133, 1.1.1.134
   H(+) + dTDP-4-dehydro-6-deoxy-L-mannose(2-) + NADPH ⇌ NADP(+) + dTDP-6-deoxy-beta-L-mannose  (intracellular)
   Genes: MYA_0764 or MYA_5993
   KEGG R02776, R02777

5. dTDP-4-dehydro-6-deoxy-D-glucose 3,5-epimerase (MNXR20325_i), EC 5.1.3.13
   dTDP-4-dehydro-6-deoxy-L-mannose(2-) ⇌ dTDP-4-dehydro-6-deoxy-alpha-D-glucose  (intracellular)
   Genes: MYA_0763
   KEGG R06514

6. dTDPglucose 4,6-hydro-lyase (MNXR5009_i), EC 4.2.1.46
   H2O + dTDP-4-dehydro-6-deoxy-alpha-D-glucose ⇌ dTDP-alpha-D-glucose  (intracellular)
   Genes: MYA_0762 or MYA_5273 or MYA_5593
   KEGG R06513

7. alpha-D-Glucose 1-phosphate 1,6-phosphomutase (MNXR53829_i), EC 5.4.2.2, 5.4.2.5
   beta-D-glucose 6-phosphate(2-) ⇌ alpha-D-glucose 1-phosphate(2-)  (intracellular)
   Genes: MYA_0790 or MYA_5902
   KEGG R08639

Genes: MYA_0852, MYA_1869, MYA_0764, MYA_5993, MYA_0763, MYA_0762, MYA_5273, MYA_5593, MYA_0790, MYA_5902, MYA_1261